Glycerophospholipid metabolism in Phocaeicola vulgatus ATCC 8482
Subsystem of Bacteroides vulgatus ATCC 8482 (cgj-tang/MAMBO_MCMC_run), a genome-scale metabolic model of Phocaeicola vulgatus ATCC 8482. It holds 105 reactions and 10 genes.
The model file names no subsystems; reactions are grouped by the subsystem or pathway that their identifiers have in BiGG, VMH, KEGG or MetaCyc, so a group may be only a fragment of its pathway.

- 1-acyl-sn-glycerol 3-phosphate(2-) + Dodecanoyl-ACP (n-C12:0ACP) -> acyl carrier protein + 1,2-didodecanoyl-sn-glycerol 3-phosphate in the cytosol. 1-tetradecanoyl-sn-glycerol 3-phosphate O-acyltransferase (n-C12:0) (EC 2.3.1.51), encoded by 435590.12.peg.2404 [g44].
- 2-methylbutanoyl-CoA(4-) + acyl carrier protein <-> 2-methylbutanoyl-ACP,2-methylbutyryl-ACP + CoA in the cytosol. 2-methylbutanoyl-CoA[acyl-carrier-protein] transferase (EC 2.3.1.180), encoded by 435590.12.peg.4256 [g5].
- 14-methyl-hexa-decanoyl-ACP + CoA <-> acyl carrier protein + fa12coa,Anteiso-C17:0 CoA Anteisoheptadecanoyl-CoA in the cytosol. 14-methyl-hexa-decanoyl-ACP[acyl-carrier-protein] transferase (EC 2.3.1.180), encoded by 435590.12.peg.4256 [g5].
- 12-methyl-tetra-decanoyl-ACP + CoA <-> acyl carrier protein + fa4coa,Anteiso-C15:0 CoA Anteisopentadecanoyl-CoA in the cytosol. 12-methyl-tetra-decanoyl-ACP[acyl-carrier-protein] transferase (EC 2.3.1.180), encoded by 435590.12.peg.4256 [g5].
- acyl carrier protein + isobutyryl-CoA(4-) <-> 2-methylpropionyl-ACP,isobutyryl-ACP + CoA in the cytosol. 2-methylpropionyl-CoA[acyl-carrier-protein] transferase (EC 2.3.1.180), encoded by 435590.12.peg.4256 [g5].
- 14-methyl-pentadecanoyl-ACP + CoA <-> acyl carrier protein + fa6coa,Iso-C16:0 CoA Isohexadecanoyl-CoA in the cytosol. 14-methyl-pentadecanoyl-ACP[acyl-carrier-protein] transferase (EC 2.3.1.180), encoded by 435590.12.peg.4256 [g5].
- 15-methyl-hexa-decanoyl-ACP + CoA <-> acyl carrier protein + fa11coa, Iso-C17:0 CoA Isoheptadecanoyl-CoA in the cytosol. 15-methyl-hexa-decanoyl-ACP[acyl-carrier-protein] transferase (EC 2.3.1.180), encoded by 435590.12.peg.4256 [g5].
- 13-methyl-tetra-decanoyl-ACP + CoA <-> acyl carrier protein + fa3coa,Iso-C15:0 CoA Isopentadecanoyl-CoA in the cytosol. 13-methyl-tetra-decanoyl-ACP[acyl-carrier-protein] transferase (EC 2.3.1.180), encoded by 435590.12.peg.4256 [g5].
- 12-methyl-tridecanoyl-ACP + CoA <-> acyl carrier protein + fa1coa,Iso-C14:0 CoA Isotetradecanoyl-CoA in the cytosol. 12-methyl-tridecanoyl-ACP[acyl-carrier-protein] transferase (EC 2.3.1.180), encoded by 435590.12.peg.4256 [g5].
- acyl carrier protein + Isovaleryl-CoA <-> 3-methylbutanoyl-ACP,isovaleryl-ACP + CoA in the cytosol. 3-methylbutanoyl-CoA[acyl-carrier-protein] transferase (EC 2.3.1.180), encoded by 435590.12.peg.4256 [g5].
- CoA + Palmitoyl-ACP (n-C16:0ACP) <-> acyl carrier protein + Palmitoyl-CoA (n-C16:0CoA) in the cytosol. hexadecanoyl-ACP[acyl-carrier-protein] transferase (EC 2.3.1.180), encoded by 435590.12.peg.4256 [g5].
- CoA + Octadecanoyl-ACP (n-C18:0ACP) <-> acyl carrier protein + Stearoyl-CoA (n-C18:0CoA) in the cytosol. stearyl-ACP[acyl-carrier-protein] transferase (EC 2.3.1.180), encoded by 435590.12.peg.4256 [g5].
- CoA + Myristoyl-ACP (n-C14:0ACP) <-> acyl carrier protein + Tetradecanoyl-CoA (n-C14:0CoA) in the cytosol. tetradecanoyl-ACP[acyl-carrier-protein] transferase (EC 2.3.1.180), encoded by 435590.12.peg.4256 [g5].
- 1-tetradecanoyl-sn-glycerol 3-phosphate + Tetradecanoyl-CoA (n-C14:0CoA) -> CoA + 1,2-ditetradecanoyl-sn-glycerol 3-phosphate in the cytosol. myristoyl-1-acylglycerol-3-phosphate O-acyltransferase (EC 2.3.1.51), encoded by 435590.12.peg.2404 [g44].
- CTP + H+ + 1,2-ditetradecanoyl-sn-glycerol 3-phosphate -> CDP-1,2-ditetradecanoylglycerol + Diphosphate in the cytosol. CDP-diacylglycerol synthetase (n-C14:0) (EC 2.7.7.41), encoded by 435590.12.peg.2052 [g205].
- CDP-1,2-ditetradecanoylglycerol + L-serine -> CMP + H+ + phosphatidylserine (ditetradecanoyl, n-C14:0) in the cytosol. Phosphatidylserine syntase (n-C14:0) (EC 2.7.8.8), encoded by 435590.12.peg.2015 [g558].
- H+ + phosphatidylserine (ditetradecanoyl, n-C14:0) -> CO2 + phosphatidylethanolamine (ditetradecanoyl, n-C14:0) in the cytosol. Phosphatidylserine decarboxylase (n-C14:0) (EC 4.1.1.65), encoded by 435590.12.peg.2016 [g556].
- 1-octadecanoyl-sn-glycerol 3-phosphate + Stearoyl-CoA (n-C18:0CoA) -> CoA + 1,2-dioctadecanoyl-sn-glycerol 3-phosphate in the cytosol. stearoyl-1-acylglycerol-3-phosphate O-acyltransferase (EC 2.3.1.51), encoded by 435590.12.peg.2404 [g44].
- CTP + H+ + 1,2-dioctadecanoyl-sn-glycerol 3-phosphate -> CDP-1,2-dioctadecanoylglycerol + Diphosphate in the cytosol. CDP-diacylglycerol synthetase (n-C18:0) (EC 2.7.7.41), encoded by 435590.12.peg.2052 [g205].
- CDP-1,2-dioctadecanoylglycerol + Glycerol 3-phosphate -> CMP + H+ + Phosphatidylglycerophosphate (dioctadecanoyl, n-C18:0) in the cytosol. Phosphatidylglycerol synthase (n-C18:0) (EC 2.7.8.5), no gene assigned.
- H2O + Phosphatidylglycerophosphate (dioctadecanoyl, n-C18:0) -> Phosphatidylglycerol (dioctadecanoyl, n-C18:0) + phosphate in the cytosol. phosphatidylglycerol phosphate phosphatase (n-C18:0) (EC 3.1.3.27), no gene assigned.
- 2 Phosphatidylglycerol (dioctadecanoyl, n-C18:0) <-> cardiolipin (tetraoctadecanoyl, n-C18:0) + Glycerol in the cytosol. stearoyl-cardiolipin synthase (EC 2.7.8.-), encoded by 435590.12.peg.1959 [g171] or 435590.12.peg.2035 [g172].
- 2 Phosphatidylglycerol (ditetradecanoyl, n-C14:0) <-> cardiolipin (tetratetradecanoyl, n-C14:0) + Glycerol in the cytosol. myristoyl-cardiolipin synthase (EC 2.7.8.-), encoded by 435590.12.peg.1959 [g171] or 435590.12.peg.2035 [g172].
- 2 Phosphatidylglycerol (dihexadecanoyl, n-C16:0) <-> cardiolipin (tetrahexadecanoyl, n-C16:0) + Glycerol in the cytosol. palmitoyl-cardiolipin synthase (EC 2.7.8.-), encoded by 435590.12.peg.1959 [g171] or 435590.12.peg.2035 [g172].
- 2 Phosphatidylglycerol (12-methyl-tetradecanoyl, anteiso-C15) <-> cardiolipin (12-methyl-tetradecanoyl, anteiso-C15) + Glycerol in the cytosol. anteisopentadecanoyl-cardiolipin synthase (EC 2.7.8.-), encoded by 435590.12.peg.1959 [g171] or 435590.12.peg.2035 [g172].
- 2 Phosphatidylglycerol (14-methyl-hexadecanoyl, anteiso-C17) <-> cardiolipin (14-methyl-hexadecanoyl, anteiso-C17) + Glycerol in the cytosol. anteisoheptadecanoyl-cardiolipin synthase (EC 2.7.8.-), encoded by 435590.12.peg.1959 [g171] or 435590.12.peg.2035 [g172].
- 2 Phosphatidylglycerol (12-methyltridecanoyl, iso-C14) <-> cardiolipin (12-methyl-tridecanoyl, iso-C14) + Glycerol in the cytosol. isotetradecanoyl-cardiolipin synthase (EC 2.7.8.-), encoded by 435590.12.peg.1959 [g171] or 435590.12.peg.2035 [g172].
- 2 Phosphatidylglycerol (13-methyltetradecanoyl, iso-C15) <-> cardiolipin (13-methyl-tetradecanoyl, iso-C15) + Glycerol in the cytosol. isopentadecanoyl-cardiolipin synthase (EC 2.7.8.-), encoded by 435590.12.peg.1959 [g171] or 435590.12.peg.2035 [g172].
- 2 Phosphatidylglycerol (14-methylpentadecanoyl, iso-C16) <-> cardiolipin (14-methyl-pentadecanoyl, iso-C16) + Glycerol in the cytosol. isohexadecanoyl-cardiolipin synthase (EC 2.7.8.-), encoded by 435590.12.peg.1959 [g171] or 435590.12.peg.2035 [g172].
- 2 Phosphatidylglycerol (15-methyl-hexadecanoyl, iso-C17) <-> cardiolipin (15-methyl-hexadecanoyl, iso-C17) + Glycerol in the cytosol. isoheptadecanoyl-cardiolipin synthase (EC 2.7.8.-), encoded by 435590.12.peg.1959 [g171] or 435590.12.peg.2035 [g172].
- CDP-1,2-dioctadecanoylglycerol + L-serine -> CMP + H+ + phosphatidylserine (dioctadecanoyl, n-C18:0) in the cytosol. Phosphatidylserine syntase (n-C18:0) (EC 2.7.8.8), encoded by 435590.12.peg.2015 [g558].
- H+ + phosphatidylserine (dioctadecanoyl, n-C18:0) -> CO2 + phosphatidylethanolamine (dioctadecanoyl, n-C18:0) in the cytosol. Phosphatidylserine decarboxylase (n-C18:0) (EC 4.1.1.65), encoded by 435590.12.peg.2016 [g556].
- H2O + 1,2-dioctadecanoyl-sn-glycerol 3-phosphate -> 1,2-Diacyl-sn-glycerol (dioctadecanoyl, n-C18:0) + phosphate in the cytosol. Phosphatidate phosphatase (n-C18:0) (EC 3.1.3.4), no gene assigned.
- 1,2-Diacyl-sn-glycerol (dioctadecanoyl, n-C18:0) + ATP -> ADP + H+ + 1,2-dioctadecanoyl-sn-glycerol 3-phosphate in the cytosol. diacylglycerol kinase (n-C18:0) (EC 2.7.1.107), encoded by 435590.12.peg.2940 [g198].
- 1-hexadecanoyl-sn-glycerol 3-phosphate + Palmitoyl-CoA (n-C16:0CoA) -> CoA + 1,2-dihexadecanoyl-sn-glycerol 3-phosphate in the cytosol. palmitoyl-1-acylglycerol-3-phosphate O-acyltransferase (EC 2.3.1.51), encoded by 435590.12.peg.2404 [g44].
- CTP + H+ + 1,2-dihexadecanoyl-sn-glycerol 3-phosphate -> CDP-1,2-dihexadecanoylglycerol + Diphosphate in the cytosol. CDP-diacylglycerol synthetase (n-C16:0) (EC 2.7.7.41), encoded by 435590.12.peg.2052 [g205].
- CDP-1,2-dihexadecanoylglycerol + L-serine -> CMP + H+ + phosphatidylserine (dihexadecanoyl, n-C16:0) in the cytosol. Phosphatidylserine syntase (n-C16:0) (EC 2.7.8.8), encoded by 435590.12.peg.2015 [g558].
- H+ + phosphatidylserine (dihexadecanoyl, n-C16:0) -> CO2 + phosphatidylethanolamine (dihexadecanoyl, n-C16:0) in the cytosol. Phosphatidylserine decarboxylase (n-C16:0) (EC 4.1.1.65), encoded by 435590.12.peg.2016 [g556].
- 1-isotetradecanoyl-sn-glycerol 3-phosphate (12-methyl-tridecanoyl, iso-C14) + fa1coa,Iso-C14:0 CoA Isotetradecanoyl-CoA -> CoA + H+ + 1,2-diisotetradecanoyl-sn-glycerol 3-phosphate (12-methyl-tridecanoyl, iso-C14) in the cytosol. isotetradecanoyl-1-acylglycerol-3-phosphate O-acyltransferase (EC 2.3.1.51), encoded by 435590.12.peg.2404 [g44].
- CTP + H+ + 1,2-diisotetradecanoyl-sn-glycerol 3-phosphate (12-methyl-tridecanoyl, iso-C14) -> CDP-1,2-diisotetradecanoylglycerol (12-methyl-tridecanoyl, iso-C14) + Diphosphate in the cytosol. isotetradecanoyl-phosphatidate cytidylyltransferase (EC 2.7.7.41), encoded by 435590.12.peg.2052 [g205].
- CDP-1,2-diisotetradecanoylglycerol (12-methyl-tridecanoyl, iso-C14) + L-serine -> CMP + H+ + Phosphatidylserine (12-methyl-tridecanoyl, iso-C14) in the cytosol. isotetradecanoyl-CDPdiacylglycerol-serine O-phosphatidyltransferase (EC 2.7.8.8), encoded by 435590.12.peg.2015 [g558].
- H+ + Phosphatidylserine (12-methyl-tridecanoyl, iso-C14) -> CO2 + Phosphatidylethanolamine (12-methyl-tridecanoyl, iso-C14) in the cytosol. isotetradecanoyl-phosphatidylserine decarboxylase (EC 4.1.1.65), encoded by 435590.12.peg.2016 [g556].
- 1-isopentadecanoyl-sn-glycerol 3-phosphate (13-methyl-tetradecanoyl, iso-C15) + fa3coa,Iso-C15:0 CoA Isopentadecanoyl-CoA -> CoA + H+ + 1,2-diisopentadecanoyl-sn-glycerol 3-phosphate (13-methyl-tetradecanoyl, iso-C15) in the cytosol. isopentadecanoyl-1-acylglycerol-3-phosphate O-acyltransferase (EC 2.3.1.51), encoded by 435590.12.peg.2404 [g44].
- CTP + H+ + 1,2-diisopentadecanoyl-sn-glycerol 3-phosphate (13-methyl-tetradecanoyl, iso-C15) -> CDP-1,2-diisopentadecanoylglycerol (13-methyl-tetradecanoyl, iso-C15) + Diphosphate in the cytosol. isopentadecanoyl-phosphatidate cytidylyltransferase (EC 2.7.7.41), encoded by 435590.12.peg.2052 [g205].
- CDP-1,2-diisopentadecanoylglycerol (13-methyl-tetradecanoyl, iso-C15) + L-serine -> CMP + H+ + Phosphatidylserine (13-methyl-tetradecanoyl, iso-C15) in the cytosol. isopentadecanoyl-CDPdiacylglycerol-serine O-phosphatidyltransferase (EC 2.7.8.8), encoded by 435590.12.peg.2015 [g558].
- H+ + Phosphatidylserine (13-methyl-tetradecanoyl, iso-C15) -> CO2 + Phosphatidylethanolamine (13-methyl-tetradecanoyl, iso-C15) in the cytosol. isopentadecanoyl-phosphatidylserine decarboxylase (EC 4.1.1.65), encoded by 435590.12.peg.2016 [g556].
- 1-isoheptadecanoyl-sn-glycerol 3-phosphate (15-methyl-hexadecanoyl, iso-C17) + fa11coa, Iso-C17:0 CoA Isoheptadecanoyl-CoA -> CoA + 1,2-diisoheptadecanoyl-sn-glycerol 3-phosphate (15-methyl-hexadecanoyl, iso-C17) in the cytosol. isoheptadecanoyl-1-acylglycerol-3-phosphate O-acyltransferase (EC 2.3.1.51), encoded by 435590.12.peg.2404 [g44].
- CTP + H+ + 1,2-diisoheptadecanoyl-sn-glycerol 3-phosphate (15-methyl-hexadecanoyl, iso-C17) -> CDP-1,2-diisoheptadecanoylglycerol (15-methyl-hexadecanoyl, iso-C17) + Diphosphate in the cytosol. isoheptadecanoyl-phosphatidate cytidylyltransferase (EC 2.7.7.41), encoded by 435590.12.peg.2052 [g205].
- CDP-1,2-diisoheptadecanoylglycerol (15-methyl-hexadecanoyl, iso-C17) + Glycerol 3-phosphate -> CMP + H+ + Phosphatidylglycerophosphate (15-methyl-hexadecanoyl, iso-C17) in the cytosol. isoheptadecanoyl-CDPdiacylglycerolsn-glycerol-3-phosphate 3-phosphatidyltransferase (EC 2.7.8.5), no gene assigned.
- H2O + Phosphatidylglycerophosphate (15-methyl-hexadecanoyl, iso-C17) -> Phosphatidylglycerol (15-methyl-hexadecanoyl, iso-C17) + phosphate in the cytosol. isoheptadecanoyl-Phosphatidylglycerophosphate phosphohydrolase (EC 3.1.3.27), no gene assigned.
- CDP-1,2-diisoheptadecanoylglycerol (15-methyl-hexadecanoyl, iso-C17) + L-serine -> CMP + H+ + Phosphatidylserine (15-methyl-hexadecanoyl, iso-C17) in the cytosol. isoheptadecanoyl-CDPdiacylglycerol-serine O-phosphatidyltransferase (EC 2.7.8.8), encoded by 435590.12.peg.2015 [g558].
- H+ + Phosphatidylserine (15-methyl-hexadecanoyl, iso-C17) -> CO2 + Phosphatidylethanolamine (15-methyl-hexadecanoyl, iso-C17) in the cytosol. isoheptadecanoyl-phosphatidylserine decarboxylase (EC 4.1.1.65), encoded by 435590.12.peg.2016 [g556].
- H2O + 1,2-diisoheptadecanoyl-sn-glycerol 3-phosphate (15-methyl-hexadecanoyl, iso-C17) -> 1,2-Diisoheptadecanoyl-sn-glycerol + phosphate in the cytosol. isoheptadecanoyl-phosphatidic acid phosphatase (EC 3.1.3.4), no gene assigned.
- 1,2-Diisoheptadecanoyl-sn-glycerol + ATP -> ADP + H+ + 1,2-diisoheptadecanoyl-sn-glycerol 3-phosphate (15-methyl-hexadecanoyl, iso-C17) in the cytosol. isoheptadecanoyl-Diacylglycerol kinase (EC 2.7.1.107), encoded by 435590.12.peg.2940 [g198].
- Glycerol 3-phosphate + fa11coa, Iso-C17:0 CoA Isoheptadecanoyl-CoA -> 1-isoheptadecanoyl-sn-glycerol 3-phosphate (15-methyl-hexadecanoyl, iso-C17) + CoA in the cytosol. isoheptadecanoyl-glycerol-3-phosphate O-acyltransferase (EC 2.3.1.15), no gene assigned.
- 1-isohexadecanoyl-sn-glycerol 3-phosphate (14-methyl-pentadecanoyl, iso-C16) + fa6coa,Iso-C16:0 CoA Isohexadecanoyl-CoA -> CoA + H+ + 1,2-diisohexadecanoyl-sn-glycerol 3-phosphate (14-methyl-pentadecanoyl, iso-C16) in the cytosol. isohexadecanoyl-1-acylglycerol-3-phosphate O-acyltransferase (EC 2.3.1.51), encoded by 435590.12.peg.2404 [g44].
- CTP + H+ + 1,2-diisohexadecanoyl-sn-glycerol 3-phosphate (14-methyl-pentadecanoyl, iso-C16) -> CDP-1,2-diisohexadecanoylglycerol (14-methyl-pentadecanoyl, iso-C16) + Diphosphate in the cytosol. isohexadecanoyl-phosphatidate cytidylyltransferase (EC 2.7.7.41), encoded by 435590.12.peg.2052 [g205].
- CDP-1,2-diisohexadecanoylglycerol (14-methyl-pentadecanoyl, iso-C16) + L-serine -> CMP + H+ + Phosphatidylserine (14-methyl-pentadecanoyl, iso-C16) in the cytosol. isohexadecanoyl-CDPdiacylglycerol-serine O-phosphatidyltransferase (EC 2.7.8.8), encoded by 435590.12.peg.2015 [g558].
- H+ + Phosphatidylserine (14-methyl-pentadecanoyl, iso-C16) -> CO2 + Phosphatidylethanolamine (14-methyl-pentadecanoyl, iso-C16) in the cytosol. isohexadecanoyl-phosphatidylserine decarboxylase (EC 4.1.1.65), encoded by 435590.12.peg.2016 [g556].
- 1-anteisopentadecanoyl-sn-glycerol 3-phosphate (12-methyl-tetradecanoyl, anteiso-C15) + fa4coa,Anteiso-C15:0 CoA Anteisopentadecanoyl-CoA -> CoA + H+ + 1,2-dianteisopentadecanoyl-sn-glycerol 3-phosphate (12-methyl-tetradecanoyl, anteiso-C15) in the cytosol. anteisopentadecanoyl-1-acylglycerol-3-phosphate O-acyltransferase (EC 2.3.1.51), encoded by 435590.12.peg.2404 [g44].
- CTP + H+ + 1,2-dianteisopentadecanoyl-sn-glycerol 3-phosphate (12-methyl-tetradecanoyl, anteiso-C15) -> CDP-1,2-dianteisopentadecanoylglycerol (12-methyl-tetradecanoyl, anteiso-C15) + Diphosphate in the cytosol. anteisopentadecanoyl-phosphatidate cytidylyltransferase (EC 2.7.7.41), encoded by 435590.12.peg.2052 [g205].
- CDP-1,2-dianteisopentadecanoylglycerol (12-methyl-tetradecanoyl, anteiso-C15) + L-serine -> CMP + H+ + Phosphatidylserine (12-methyl-tetradecanoyl, anteiso-C15) in the cytosol. anteisopentadecanoyl-CDPdiacylglycerol-serine O-phosphatidyltransferase (EC 2.7.8.8), encoded by 435590.12.peg.2015 [g558].
- H+ + Phosphatidylserine (12-methyl-tetradecanoyl, anteiso-C15) -> CO2 + Phosphatidylethanolamine (12-methyl-tetradecanoyl, anteiso-C15) in the cytosol. anteisopentadecanoyl-phosphatidylserine decarboxylase (EC 4.1.1.65), encoded by 435590.12.peg.2016 [g556].
- 1-anteisoheptadecanoyl-sn-glycerol 3-phosphate (14-methyl-hexadecanoyl, anteiso-C17) + fa12coa,Anteiso-C17:0 CoA Anteisoheptadecanoyl-CoA -> CoA + 1,2-dianteisoheptadecanoyl-sn-glycerol 3-phosphate (14-methyl-hexadecanoyl, anteiso-C17) in the cytosol. anteisoheptadecanoyl-1-acylglycerol-3-phosphate O-acyltransferase (EC 2.3.1.51), encoded by 435590.12.peg.2404 [g44].
- CTP + H+ + 1,2-dianteisoheptadecanoyl-sn-glycerol 3-phosphate (14-methyl-hexadecanoyl, anteiso-C17) -> CDP-1,2-dianteisoheptadecanoylglycerol (14-methyl-hexadecanoyl, anteiso-C17) + Diphosphate in the cytosol. anteisoheptadecanoyl-phosphatidate cytidylyltransferase (EC 2.7.7.41), encoded by 435590.12.peg.2052 [g205].
- CDP-1,2-dianteisoheptadecanoylglycerol (14-methyl-hexadecanoyl, anteiso-C17) + Glycerol 3-phosphate -> CMP + H+ + Phosphatidylglycerophosphate (14-methyl-hexadecanoyl, anteiso-C17) in the cytosol. anteisoheptadecanoyl-CDPdiacylglycerolsn-glycerol-3-phosphate 3-phosphatidyltransferase (EC 2.7.8.5), no gene assigned.
- H2O + Phosphatidylglycerophosphate (14-methyl-hexadecanoyl, anteiso-C17) -> Phosphatidylglycerol (14-methyl-hexadecanoyl, anteiso-C17) + phosphate in the cytosol. anteisoheptadecanoyl-Phosphatidylglycerophosphate phosphohydrolase (EC 3.1.3.27), no gene assigned.
- CDP-1,2-dianteisoheptadecanoylglycerol (14-methyl-hexadecanoyl, anteiso-C17) + L-serine -> CMP + H+ + Phosphatidylserine (14-methyl-hexadecanoyl, anteiso-C17) in the cytosol. anteisoheptadecanoyl-CDPdiacylglycerol-serine O-phosphatidyltransferase (EC 2.7.8.8), encoded by 435590.12.peg.2015 [g558].
- H+ + Phosphatidylserine (14-methyl-hexadecanoyl, anteiso-C17) -> CO2 + Phosphatidylethanolamine (14-methyl-hexadecanoyl, anteiso-C17) in the cytosol. anteisoheptadecanoyl-phosphatidylserine decarboxylase (EC 4.1.1.65), encoded by 435590.12.peg.2016 [g556].
- H2O + 1,2-dianteisoheptadecanoyl-sn-glycerol 3-phosphate (14-methyl-hexadecanoyl, anteiso-C17) -> 1,2-Dianteisoheptadecanoyl-sn-glycerol + phosphate in the cytosol. anteisoheptadecanoyl-phosphatidic acid phosphatase (EC 3.1.3.4), no gene assigned.
- 1,2-Dianteisoheptadecanoyl-sn-glycerol + ATP -> ADP + H+ + 1,2-dianteisoheptadecanoyl-sn-glycerol 3-phosphate (14-methyl-hexadecanoyl, anteiso-C17) in the cytosol. anteisoheptadecanoyl-Diacylglycerol kinase (EC 2.7.1.107), encoded by 435590.12.peg.2940 [g198].
- fa12coa,Anteiso-C17:0 CoA Anteisoheptadecanoyl-CoA + Glycerol 3-phosphate -> 1-anteisoheptadecanoyl-sn-glycerol 3-phosphate (14-methyl-hexadecanoyl, anteiso-C17) + CoA in the cytosol. anteisoheptadecanoyl-glycerol-3-phosphate O-acyltransferase (EC 2.3.1.15), no gene assigned.
- CTP + H+ + 1,2-didodecanoyl-sn-glycerol 3-phosphate -> CDP-1,2-didodecanoylglycerol + Diphosphate in the cytosol. CDP-diacylglycerol synthetase (n-C12:0) (EC 2.7.7.41), encoded by 435590.12.peg.2052 [g205].
- CDP-1,2-didodecanoylglycerol + L-serine -> CMP + H+ + phosphatidylserine (didodecanoyl, n-C12:0) in the cytosol. Phosphatidylserine syntase (n-C12:0) (EC 2.7.8.8), encoded by 435590.12.peg.2015 [g558].
- H+ + phosphatidylserine (didodecanoyl, n-C12:0) -> CO2 + phosphatidylethanolamine (didodecanoyl, n-C12:0) in the cytosol. Phosphatidylserine decarboxylase (n-C12:0) (EC 4.1.1.65), encoded by 435590.12.peg.2016 [g556].
- 1-tetradec-7-enoyl-sn-glycerol 3-phosphate + cis-tetradec-7-enoyl-[acyl-carrier protein] (n-C14:1) -> acyl carrier protein + 1,2-ditetradec-7-enoyl-sn-glycerol 3-phosphate in the cytosol. 1-tetradec-7-enoyl-sn-glycerol 3-phosphate O-acyltransferase (n-C14:1) (EC 2.3.1.51), encoded by 435590.12.peg.2404 [g44].
- CTP + H+ + 1,2-ditetradec-7-enoyl-sn-glycerol 3-phosphate -> CDP-1,2-ditetradec-7-enoylglycerol + Diphosphate in the cytosol. CDP-diacylglycerol synthetase (n-C14:1) (EC 2.7.7.41), encoded by 435590.12.peg.2052 [g205].
- CDP-1,2-ditetradec-7-enoylglycerol + L-serine -> CMP + H+ + phosphatidylserine (ditetradec-7-enoyl, n-C14:1) in the cytosol. Phosphatidylserine syntase (n-C14:1) (EC 2.7.8.8), encoded by 435590.12.peg.2015 [g558].
- H+ + phosphatidylserine (ditetradec-7-enoyl, n-C14:1) -> CO2 + phosphatidylethanolamine (ditetradec-7-enoyl, n-C14:1) in the cytosol. Phosphatidylserine decarboxylase (n-C14:1) (EC 4.1.1.65), encoded by 435590.12.peg.2016 [g556].
- 1-hexadecanoyl-sn-glycerol 3-phosphate + Palmitoyl-ACP (n-C16:0ACP) -> acyl carrier protein + 1,2-dihexadecanoyl-sn-glycerol 3-phosphate in the cytosol. 1-hexadecanoyl-sn-glycerol 3-phosphate O-acyltransferase (n-C16:0) (EC 2.3.1.51), encoded by 435590.12.peg.2404 [g44].
- 1-hexadec-9-enoyl-sn-glycerol 3-phosphate + cis-hexadec-9-enoyl-[acyl-carrier protein] (n-C16:1) -> acyl carrier protein + 1,2-dihexadec-9-enoyl-sn-glycerol 3-phosphate in the cytosol. 1-hexadec-7-enoyl-sn-glycerol 3-phosphate O-acyltransferase (n-C16:1) (EC 2.3.1.51), encoded by 435590.12.peg.2404 [g44].
- CTP + H+ + 1,2-dihexadec-9-enoyl-sn-glycerol 3-phosphate -> CDP-1,2-dihexadec-9-enoylglycerol + Diphosphate in the cytosol. CDP-diacylglycerol synthetase (n-C16:1) (EC 2.7.7.41), encoded by 435590.12.peg.2052 [g205].
- CDP-1,2-dihexadec-9-enoylglycerol + L-serine -> CMP + H+ + phosphatidylserine (dihexadec-9-enoyl, n-C16:1) in the cytosol. Phosphatidylserine syntase (n-C16:1) (EC 2.7.8.8), encoded by 435590.12.peg.2015 [g558].
- H+ + phosphatidylserine (dihexadec-9-enoyl, n-C16:1) -> CO2 + phosphatidylethanolamine (dihexadec-9enoyl, n-C16:1) in the cytosol. Phosphatidylserine decarboxylase (n-C16:1) (EC 4.1.1.65), encoded by 435590.12.peg.2016 [g556].
- 1-octadecanoyl-sn-glycerol 3-phosphate + Octadecanoyl-ACP (n-C18:0ACP) -> acyl carrier protein + 1,2-dioctadecanoyl-sn-glycerol 3-phosphate in the cytosol. 1-octadecanoyl-sn-glycerol 3-phosphate O-acyltransferase (n-C18:0) (EC 2.3.1.51), encoded by 435590.12.peg.2404 [g44].
- 1-octadec-11-enoyl-sn-glycerol 3-phosphate + cis-octadec-11-enoyl-[acyl-carrier protein] (n-C18:1) -> acyl carrier protein + 1,2-dioctadec-11-enoyl-sn-glycerol 3-phosphate in the cytosol. 1-octadec-7-enoyl-sn-glycerol 3-phosphate O-acyltransferase (n-C18:1) (EC 2.3.1.51), encoded by 435590.12.peg.2404 [g44].
- CTP + H+ + 1,2-dioctadec-11-enoyl-sn-glycerol 3-phosphate -> CDP-1,2-dioctadec-11-enoylglycerol + Diphosphate in the cytosol. CDP-diacylglycerol synthetase (n-C18:1) (EC 2.7.7.41), encoded by 435590.12.peg.2052 [g205].
- CDP-1,2-dioctadec-11-enoylglycerol + L-serine -> CMP + H+ + phosphatidylserine (dioctadec-11-enoyl, n-C18:1) in the cytosol. Phosphatidylserine syntase (n-C18:1) (EC 2.7.8.8), encoded by 435590.12.peg.2015 [g558].
- H+ + phosphatidylserine (dioctadec-11-enoyl, n-C18:1) -> CO2 + phosphatidylethanolamine (dioctadec-11-enoyl, n-C18:1) in the cytosol. Phosphatidylserine decarboxylase (n-C18:1) (EC 4.1.1.65), encoded by 435590.12.peg.2016 [g556].
- 1,2-Diacyl-sn-glycerol (didodecanoyl, n-C12:0) + ATP -> ADP + H+ + 1,2-didodecanoyl-sn-glycerol 3-phosphate in the cytosol. diacylglycerol kinase (n-C12:0) (EC 2.7.1.107), encoded by 435590.12.peg.2940 [g198].
- 1,2-Diacyl-sn-glycerol (ditetradecanoyl, n-C14:0) + ATP -> ADP + H+ + 1,2-ditetradecanoyl-sn-glycerol 3-phosphate in the cytosol. diacylglycerol kinase (n-C14:0) (EC 2.7.1.107), encoded by 435590.12.peg.2940 [g198].
- 1,2-Diacyl-sn-glycerol (ditetradec-7-enoyl, n-C14:1) + ATP -> ADP + H+ + 1,2-ditetradec-7-enoyl-sn-glycerol 3-phosphate in the cytosol. diacylglycerol kinase (n-C14:1) (EC 2.7.1.107), encoded by 435590.12.peg.2940 [g198].
- 1,2-Diacyl-sn-glycerol (dihexadecanoyl, n-C16:0) + ATP -> ADP + H+ + 1,2-dihexadecanoyl-sn-glycerol 3-phosphate in the cytosol. diacylglycerol kinase (n-C16:0) (EC 2.7.1.107), encoded by 435590.12.peg.2940 [g198].
- 1,2-Diacyl-sn-glycerol (dihexadec-9-enoyl, n-C16:1) + ATP -> ADP + H+ + 1,2-dihexadec-9-enoyl-sn-glycerol 3-phosphate in the cytosol. diacylglycerol kinase (n-C16:1) (EC 2.7.1.107), encoded by 435590.12.peg.2940 [g198].
- 1,2-Diacyl-sn-glycerol (dioctadec-11-enoyl, n-C18:1) + ATP -> ADP + H+ + 1,2-dioctadec-11-enoyl-sn-glycerol 3-phosphate in the cytosol. diacylglycerol kinase (n-C18:1) (EC 2.7.1.107), encoded by 435590.12.peg.2940 [g198].
- sn-Glycero-3-phosphocholine + H2O -> Choline + Glycerol 3-phosphate + H+ in the cytosol. Glycerophosphodiester phosphodiesterase (Glycerophosphocholine) (EC 3.1.4.46), encoded by 435590.12.peg.1834 [g331].
- Glycerol 3-phosphate + Myristoyl-ACP (n-C14:0ACP) -> 1-tetradecanoyl-sn-glycerol 3-phosphate + acyl carrier protein in the cytosol. glycerol-3-phosphate acyltransferase (C14:0) (EC 2.3.1.15), no gene assigned.
- 1-tetradecanoyl-sn-glycerol 3-phosphate + Myristoyl-ACP (n-C14:0ACP) -> acyl carrier protein + 1,2-ditetradecanoyl-sn-glycerol 3-phosphate in the cytosol. 1-tetradecanoyl-sn-glycerol 3-phosphate O-acyltransferase (n-C14:0) (EC 2.3.1.51), encoded by 435590.12.peg.2404 [g44].
- Glycerol 3-phosphate + NAD+ <-> Dihydroxyacetone phosphate + H+ + NADH in the cytosol. glycerol-3-phosphate dehydrogenase (NAD) (EC 1.1.1.94), encoded by 435590.12.peg.4381 [g276].
- sn-Glycero-3-phosphoethanolamine + H2O -> etha + Glycerol 3-phosphate + H+ in the cytosol. Glycerophosphodiester phosphodiesterase (Glycerophosphoethanolamine) (EC 3.1.4.46), encoded by 435590.12.peg.1834 [g331].
- Glycerophosphoglycerol + H2O -> Glycerol 3-phosphate + Glycerol + H+ in the cytosol. Glycerophosphodiester phosphodiesterase (Glycerophosphoglycerol) (EC 3.1.4.46), encoded by 435590.12.peg.1834 [g331].
- 1,2-Dianteisopentadecanoyl-sn-glycerol + ATP -> ADP + H+ + 1,2-dianteisopentadecanoyl-sn-glycerol 3-phosphate (12-methyl-tetradecanoyl, anteiso-C15) in the cytosol. anteisopentadecanoyl-Diacylglycerol kinase (EC 2.7.1.107), encoded by 435590.12.peg.2940 [g198].
- 1,2-Diisohexadecanoyl-sn-glycerol + ATP -> ADP + H+ + 1,2-diisohexadecanoyl-sn-glycerol 3-phosphate (14-methyl-pentadecanoyl, iso-C16) in the cytosol. isohexadecanoyl-Diacylglycerol kinase (EC 2.7.1.107), encoded by 435590.12.peg.2940 [g198].
- 1,2-Diisopentadecanoyl-sn-glycerol + ATP -> ADP + H+ + 1,2-diisopentadecanoyl-sn-glycerol 3-phosphate (13-methyl-tetradecanoyl, iso-C15) in the cytosol. isopentadecanoyl-Diacylglycerol kinase (EC 2.7.1.107), encoded by 435590.12.peg.2940 [g198].
- 1,2-Diisotetradecanoyl-sn-glycerol + ATP -> ADP + H+ + 1,2-diisotetradecanoyl-sn-glycerol 3-phosphate (12-methyl-tridecanoyl, iso-C14) in the cytosol. isotetradecanoyl-Diacylglycerol kinase (EC 2.7.1.107), encoded by 435590.12.peg.2940 [g198].